Reactions with no subsystem in Komagataella phaffii GS115 (part 86 of 129)
Subsystem of modelPP_PHO (edkerk/pcSecYeastSpecies), a genome-scale metabolic model of Komagataella phaffii GS115. It holds 18092 reactions and 849 genes.

15186. PAS_chr4_0907 Misfolding (PAS_chr4_0907_misfold_c)
   PAS_chr4_0907_folding => PAS_chr4_0907_misfolding  (cytoplasm)

15187. PAS_chr4_0907 Misfolding (PAS_chr4_0907_degradation_misfolding_c)
   PAS_chr4_0907_misfolding => PAS_chr4_0907_subunit  (cytoplasm)

15188. r_PAS_chr4_0907_subunit_degradation
   390 H2O + 390 ATP + PAS_chr4_0907_subunit => 390 H+ + 390 Phosphate + 11 L-Glutamine + 19 L-Glutamate + 390 ADP + 2 L-Methionine + 21 L-Serine + 17 L-Alanine + 22 L-Aspartate + 15 Glycine + 29 L-Asparagine + 15 L-Arginine + 9 L-Tryptophan + 16 L-Phenylalanine + 22 L-Lysine + 9 L-Tyrosine + 9 L-Threonine + 5 L-Cysteine + 21 L-Leucine + 8 L-Histidine + 18 L-Valine + 8 L-Proline + 25 L-Isoleucine  (cytoplasm)

15189. PAS_chr4_0912 folding into c (PAS_chr4_0912_folding_c)
   PAS_chr4_0912_peptide => PAS_chr4_0912_folding  (cytoplasm)

15190. PAS_chr4_0912 Misfolding (PAS_chr4_0912_misfold_c)
   PAS_chr4_0912_folding => PAS_chr4_0912_misfolding  (cytoplasm)

15191. PAS_chr4_0912 Misfolding (PAS_chr4_0912_degradation_misfolding_c)
   PAS_chr4_0912_misfolding => PAS_chr4_0912_subunit  (cytoplasm)

15192. r_PAS_chr4_0912_subunit_degradation
   751 H2O + 751 ATP + PAS_chr4_0912_subunit => 751 H+ + 751 Phosphate + 17 L-Glutamine + 33 L-Glutamate + 751 ADP + 12 L-Methionine + 71 L-Serine + 30 L-Alanine + 33 L-Aspartate + 29 Glycine + 35 L-Asparagine + 37 L-Arginine + 6 L-Tryptophan + 19 L-Phenylalanine + 31 L-Lysine + 15 L-Tyrosine + 32 L-Threonine + 5 L-Cysteine + 62 L-Leucine + 18 L-Histidine + 33 L-Valine + 36 L-Proline + 25 L-Isoleucine  (cytoplasm)

15193. PAS_chr4_0922 folding into c (PAS_chr4_0922_folding_c)
   PAS_chr4_0922_peptide => PAS_chr4_0922_folding  (cytoplasm)

15194. PAS_chr4_0922 Misfolding (PAS_chr4_0922_misfold_c)
   PAS_chr4_0922_folding => PAS_chr4_0922_misfolding  (cytoplasm)

15195. PAS_chr4_0922 Misfolding (PAS_chr4_0922_degradation_misfolding_c)
   PAS_chr4_0922_misfolding => PAS_chr4_0922_subunit  (cytoplasm)

15196. r_PAS_chr4_0922_subunit_degradation
   323 H2O + 323 ATP + PAS_chr4_0922_subunit => 323 H+ + 323 Phosphate + 10 L-Glutamine + 17 L-Glutamate + 323 ADP + 5 L-Methionine + 14 L-Serine + 9 L-Alanine + 18 L-Aspartate + 17 Glycine + 12 L-Asparagine + 14 L-Arginine + 3 L-Tryptophan + 12 L-Phenylalanine + 15 L-Lysine + 10 L-Tyrosine + 13 L-Threonine + 37 L-Leucine + 8 L-Histidine + 14 L-Valine + 9 L-Proline + 13 L-Isoleucine  (cytoplasm)

15197. PAS_chr4_0925 folding into c (PAS_chr4_0925_folding_c)
   PAS_chr4_0925_peptide => PAS_chr4_0925_folding  (cytoplasm)

15198. PAS_chr4_0925 Misfolding (PAS_chr4_0925_misfold_c)
   PAS_chr4_0925_folding => PAS_chr4_0925_misfolding  (cytoplasm)

15199. PAS_chr4_0925 Misfolding (PAS_chr4_0925_degradation_misfolding_c)
   PAS_chr4_0925_misfolding => PAS_chr4_0925_subunit  (cytoplasm)

15200. r_PAS_chr4_0925_subunit_degradation
   176 H2O + 176 ATP + PAS_chr4_0925_subunit => 176 H+ + 176 Phosphate + 4 L-Glutamine + 18 L-Glutamate + 176 ADP + 4 L-Methionine + 10 L-Serine + 9 L-Alanine + 12 L-Aspartate + 8 Glycine + 7 L-Asparagine + 3 L-Arginine + 2 L-Phenylalanine + 8 L-Lysine + 5 L-Tyrosine + 6 L-Threonine + 2 L-Cysteine + 9 L-Leucine + 3 L-Histidine + 9 L-Valine + 6 L-Proline + 12 L-Isoleucine  (cytoplasm)

15201. PAS_chr4_0940 folding into c (PAS_chr4_0940_folding_c)
   PAS_chr4_0940_peptide => PAS_chr4_0940_folding  (cytoplasm)

15202. PAS_chr4_0940 Misfolding (PAS_chr4_0940_misfold_c)
   PAS_chr4_0940_folding => PAS_chr4_0940_misfolding  (cytoplasm)

15203. PAS_chr4_0940 Misfolding (PAS_chr4_0940_degradation_misfolding_c)
   PAS_chr4_0940_misfolding => PAS_chr4_0940_subunit  (cytoplasm)

15204. r_PAS_chr4_0940_subunit_degradation
   374 H2O + 374 ATP + PAS_chr4_0940_subunit => 374 H+ + 374 Phosphate + 10 L-Glutamine + 27 L-Glutamate + 374 ADP + 7 L-Methionine + 20 L-Serine + 14 L-Alanine + 12 L-Aspartate + 21 Glycine + 10 L-Asparagine + 14 L-Arginine + 3 L-Tryptophan + 12 L-Phenylalanine + 21 L-Lysine + 8 L-Tyrosine + 16 L-Threonine + 4 L-Cysteine + 28 L-Leucine + 2 L-Histidine + 23 L-Valine + 17 L-Proline + 20 L-Isoleucine  (cytoplasm)

15205. PAS_chr4_0953_Post_translation_PSTA_sec_RAC_complex
   PAS_chr4_0953_peptide => PAS_chr4_0953_translocate_1  (cytoplasm)

15206. PAS_chr4_0953_Post_translation_PSTA_sec_Ssa1_Ydj1_Snl1_complex
   H2O + ATP + PAS_chr4_0953_translocate_1 => H+ + Phosphate + ADP + PAS_chr4_0953_translocate_2  (cytoplasm)

15207. PAS_chr4_0953_Post_translation_PSTA_sec_SEC61SEC63C_complex
   PAS_chr4_0953_translocate_2 => PAS_chr4_0953_translocate_3  (cytoplasm)

15208. PAS_chr4_0968 folding into c (PAS_chr4_0968_folding_c)
   PAS_chr4_0968_peptide => PAS_chr4_0968_folding  (cytoplasm)

15209. PAS_chr4_0968 Misfolding (PAS_chr4_0968_misfold_c)
   PAS_chr4_0968_folding => PAS_chr4_0968_misfolding  (cytoplasm)

15210. PAS_chr4_0968 Misfolding (PAS_chr4_0968_degradation_misfolding_c)
   PAS_chr4_0968_misfolding => PAS_chr4_0968_subunit  (cytoplasm)

15211. r_PAS_chr4_0968_subunit_degradation
   449 H2O + 449 ATP + PAS_chr4_0968_subunit => 449 H+ + 449 Phosphate + 13 L-Glutamine + 23 L-Glutamate + 449 ADP + 6 L-Methionine + 18 L-Serine + 13 L-Alanine + 16 L-Aspartate + 17 Glycine + 30 L-Asparagine + 19 L-Arginine + 2 L-Tryptophan + 13 L-Phenylalanine + 28 L-Lysine + 8 L-Tyrosine + 16 L-Threonine + 7 L-Cysteine + 46 L-Leucine + 11 L-Histidine + 27 L-Valine + 10 L-Proline + 24 L-Isoleucine  (cytoplasm)

15212. PAS_chr4_0974 folding into c (PAS_chr4_0974_folding_c)
   PAS_chr4_0974_peptide => PAS_chr4_0974_folding  (cytoplasm)

15213. PAS_chr4_0974 Misfolding (PAS_chr4_0974_misfold_c)
   PAS_chr4_0974_folding => PAS_chr4_0974_misfolding  (cytoplasm)

15214. PAS_chr4_0974 Misfolding (PAS_chr4_0974_degradation_misfolding_c)
   PAS_chr4_0974_misfolding => PAS_chr4_0974_subunit  (cytoplasm)

15215. r_PAS_chr4_0974_subunit_degradation
   500 H2O + 500 ATP + PAS_chr4_0974_subunit => 500 H+ + 500 Phosphate + 17 L-Glutamine + 15 L-Glutamate + 500 ADP + 5 L-Methionine + 30 L-Serine + 37 L-Alanine + 28 L-Aspartate + 25 Glycine + 16 L-Asparagine + 15 L-Arginine + 7 L-Tryptophan + 13 L-Phenylalanine + 28 L-Lysine + 12 L-Tyrosine + 15 L-Threonine + L-Cysteine + 41 L-Leucine + 11 L-Histidine + 28 L-Valine + 21 L-Proline + 21 L-Isoleucine  (cytoplasm)

15216. PAS_chr4_0988 folding into c (PAS_chr4_0988_folding_c)
   PAS_chr4_0988_peptide => PAS_chr4_0988_folding  (cytoplasm)

15217. PAS_chr4_0988 Misfolding (PAS_chr4_0988_misfold_c)
   PAS_chr4_0988_folding => PAS_chr4_0988_misfolding  (cytoplasm)

15218. PAS_chr4_0988 Misfolding (PAS_chr4_0988_degradation_misfolding_c)
   PAS_chr4_0988_misfolding => PAS_chr4_0988_subunit  (cytoplasm)

15219. r_PAS_chr4_0988_subunit_degradation
   379 H2O + 379 ATP + PAS_chr4_0988_subunit => 379 H+ + 379 Phosphate + 7 L-Glutamine + 14 L-Glutamate + 379 ADP + 5 L-Methionine + 29 L-Serine + 30 L-Alanine + 14 L-Aspartate + 21 Glycine + 23 L-Asparagine + 9 L-Arginine + 5 L-Tryptophan + 9 L-Phenylalanine + 15 L-Lysine + 13 L-Tyrosine + 14 L-Threonine + 6 L-Cysteine + 19 L-Leucine + 3 L-Histidine + 25 L-Valine + 11 L-Proline + 21 L-Isoleucine  (cytoplasm)

15220. PAS_chr4_0990 folding into c (PAS_chr4_0990_folding_c)
   PAS_chr4_0990_peptide => PAS_chr4_0990_folding  (cytoplasm)

15221. PAS_chr4_0990 Misfolding (PAS_chr4_0990_misfold_c)
   PAS_chr4_0990_folding => PAS_chr4_0990_misfolding  (cytoplasm)

15222. PAS_chr4_0990 Misfolding (PAS_chr4_0990_degradation_misfolding_c)
   PAS_chr4_0990_misfolding => PAS_chr4_0990_subunit  (cytoplasm)

15223. r_PAS_chr4_0990_subunit_degradation
   592 H2O + 592 ATP + PAS_chr4_0990_subunit => 592 H+ + 592 Phosphate + 15 L-Glutamine + 31 L-Glutamate + 592 ADP + 3 L-Methionine + 31 L-Serine + 24 L-Alanine + 31 L-Aspartate + 9 Glycine + 36 L-Asparagine + 8 L-Arginine + 8 L-Tryptophan + 15 L-Phenylalanine + 43 L-Lysine + 13 L-Tyrosine + 26 L-Threonine + L-Cysteine + 80 L-Leucine + 8 L-Histidine + 37 L-Valine + 12 L-Proline + 26 L-Isoleucine  (cytoplasm)

15224. PAS_chr4_0994_Post_translation_PSTA_sec_RAC_complex
   PAS_chr4_0994_peptide => PAS_chr4_0994_translocate_1  (cytoplasm)

15225. PAS_chr4_0994_Post_translation_PSTA_sec_Ssa1_Ydj1_Snl1_complex
   H2O + ATP + PAS_chr4_0994_translocate_1 => H+ + Phosphate + ADP + PAS_chr4_0994_translocate_2  (cytoplasm)

15226. PAS_chr4_0994_Post_translation_PSTA_sec_SEC61SEC63C_complex
   PAS_chr4_0994_translocate_2 => PAS_chr4_0994_translocate_3  (cytoplasm)

15227. PAS_chr4_0994_ERNG_NG_OSTC_complex ER N-glycosylation (PAS_chr4_0994_ERNG_NG_sec_OSTC_complex)
   2 (Glc)3(GlcNAc)2(Man)9(PP-Dol)1 + PAS_chr4_0994 => 2 Dolichyl phosphate + PAS_chr4_0994_G3M9  (endoplasmic reticulum)

15228. PAS_chr4_0994_ERNG_FLI_NG_Cwh41p_complex ER Glycan trimming I (PAS_chr4_0994_ERNG_FLI_NG_sec_Cwh41p_complex)
   2 H2O + PAS_chr4_0994_G3M9 => 2 D-Glucose + PAS_chr4_0994_G2M9  (endoplasmic reticulum)

15229. PAS_chr4_0994_ERNG_FLII_NG_Rot2p_complex ER Glycan trimming II (PAS_chr4_0994_ERNG_FLII_NG_sec_Rot2p_complex)
   2 H2O + PAS_chr4_0994_G2M9 => 2 D-Glucose + PAS_chr4_0994_G1M9  (endoplasmic reticulum)

15230. PAS_chr4_0994_ERNG_FLIII_NG_Rot2p_complex ER Glycan trimming III (PAS_chr4_0994_ERNG_FLIII_NG_sec_Rot2p_complex)
   2 H2O + PAS_chr4_0994_G1M9 => 2 D-Glucose + PAS_chr4_0994_M9  (endoplasmic reticulum)

15231. PAS_chr4_0994_ERNG_FLIV_NG_Mns1p_complex ER demanosylation I (PAS_chr4_0994_ERNG_FLIV_NG_sec_Mns1p_complex)
   2 H2O + PAS_chr4_0994_M9 => 2 D-Mannose + PAS_chr4_0994_M8  (endoplasmic reticulum)

15232. PAS_chr4_0994_M8_s_COPII_normal_ERGL1A_sec_Sec12p_Sar1p_Sec23p_Sec24p_Erv29p_Bet1p_Bos1p_complex Pre budding complex forming for soluble proteins (PAS_chr4_0994_COPII_normal_ERGL1A_sec_Sec12p_Sar1p_Sec23p_Sec24p_Erv29p_Bet1p_Bos1p_complex)
   H2O + GTP + PAS_chr4_0994_M8 => Phosphate + H+ + GDP + PAS_chr4_0994_M8_COP_coated  (endoplasmic reticulum)

15233. PAS_chr4_0994_M8_s_COPII_normal_ERGL1A_sec_Sec12p_Sar1p_Shl23p_Lst1p_Erv29p_Bet1p_Bos1p_complex Pre budding complex forming for soluble proteins (PAS_chr4_0994_COPII_normal_ERGL1A_sec_Sec12p_Sar1p_Shl23p_Lst1p_Erv29p_Bet1p_Bos1p_complex)
   H2O + GTP + PAS_chr4_0994_M8 => Phosphate + H+ + GDP + PAS_chr4_0994_M8_COP_coated  (endoplasmic reticulum)

15234. PAS chr4 0994 M9 ERAD misfold sec Kar2p complex (PAS_chr4_0994_misfold_ERAD_sec_Kar2p_complex)
   14 ATP + 14 H2O + PAS_chr4_0994_M9 => 14 ADP + 14 Phosphate + 14 H+ + PAS_chr4_0994_M9_misf  (endoplasmic reticulum)

15235. PAS chr4 0994 M9 ERAD2B (PAS_chr4_0994_ERAD2B)
   PAS_chr4_0994_M9_misf => PAS_chr4_0994_M9_misf_G1  (endoplasmic reticulum)

15236. PAS_chr4_0994_M9_ER demanosylation_s_ERAD3A_sec_Mns1p_complex (PAS_chr4_0994_ERAD3A_sec_Mns1p_complex)
   2 H2O + PAS_chr4_0994_M9_misf_G1 => 2 D-Mannose + PAS_chr4_0994_M9_misf_G2  (endoplasmic reticulum)

15237. PAS_chr4_0994_M9_ERNG_FL_NG_Htm1p_Pdi1P complex ER demanosylation (PAS_chr4_0994_ERAD4A_sec_Mnl1p_Pdi1p_complex)
   2 H2O + PAS_chr4_0994_M9_misf_G2 => 2 D-Mannose + PAS_chr4_0994_M9_misf_G3  (endoplasmic reticulum)

15238. PAS chr4 0994 M9 GPImisfoldII (PAS_chr4_0994_ERAD5B)
   PAS_chr4_0994_M9_misf_G3 => PAS_chr4_0994_M9_misf_G4  (endoplasmic reticulum)

15239. PAS_chr4_0994_M9_Survaliancecplx formation of misfoled protein_Yos9p_Hrd3p_Hrd1p_Usa1p_Der1p (PAS_chr4_0994_ERADL_sec_Ubc6p_Ubc7p_Yos9p_Hrd1p_Hrd3p_Der1p_Usa1p_complex)
   PAS_chr4_0994_M9_misf_G4 => PAS_chr4_0994_M9_misf_G5  (endoplasmic reticulum)

15240. PAS chr4 0994 M9 cycle accumulation (PAS_chr4_0994_cycle_accumulation)
   PAS_chr4_0994_M9_misf => PAS_chr4_0994_M9_misf2  (endoplasmic reticulum)

15241. PAS chr4 0994 M9 cycle accumulation sec acc kar2p complex (PAS_chr4_0994_cycle_accumulation_sec_acc_Kar2p_complex)
   140 ATP + 140 H2O + PAS_chr4_0994_M9_misf2 => 140 ADP + 140 Phosphate + 140 H+ + PAS_chr4_0994_M9_misfolding_acc  (endoplasmic reticulum)

15242. PAS_chr4_0996 folding into c (PAS_chr4_0996_folding_c)
   PAS_chr4_0996_peptide => PAS_chr4_0996_folding  (cytoplasm)

15243. PAS_chr4_0996 Misfolding (PAS_chr4_0996_misfold_c)
   PAS_chr4_0996_folding => PAS_chr4_0996_misfolding  (cytoplasm)

15244. PAS_chr4_0996 Misfolding (PAS_chr4_0996_degradation_misfolding_c)
   PAS_chr4_0996_misfolding => PAS_chr4_0996_subunit  (cytoplasm)

15245. r_PAS_chr4_0996_subunit_degradation
   232 H2O + 232 ATP + PAS_chr4_0996_subunit => 232 H+ + 232 Phosphate + 6 L-Glutamine + 13 L-Glutamate + 232 ADP + 4 L-Methionine + 8 L-Serine + 11 L-Alanine + 11 L-Aspartate + 14 Glycine + 6 L-Asparagine + 6 L-Arginine + 2 L-Tryptophan + 9 L-Phenylalanine + 14 L-Lysine + 7 L-Tyrosine + 10 L-Threonine + 2 L-Cysteine + 12 L-Leucine + 5 L-Histidine + 13 L-Valine + 12 L-Proline + 15 L-Isoleucine  (cytoplasm)

15246. r_PAS_chr1-1_0286_peptide_translation
   2970 H2O + 1485 ATP + 1485 GTP + 42 L-Tyrosyl-tRNA(Tyr) + 29 L-Alanyl-tRNA(Ala) + 26 L-Arginyl-tRNA(Arg) + 29 L-Asparaginyl-tRNA(Asn) + 7 L-Cysteinyl-tRNA(Cys) + 23 L-Glutaminyl-tRNA(Gln) + 55 Glycyl-tRNA(Gly) + 26 L-Histidyl-tRNA(His) + 52 L-Isoleucyl-tRNA(Ile) + 77 L-Leucyl-tRNA(Leu) + 45 L-Lysine-tRNA (Lys) + 10 L-Methionyl-tRNA (Met) + 64 L-Phenylalanyl-tRNA(Phe) + 35 L-Prolyl-tRNA(Pro) + 50 L-Seryl-tRNA(Ser) + 33 L-Threonyl-tRNA(Thr) + 18 L-Tryptophanyl-tRNA(Trp) + 61 L-Valyl-tRNA(Val) + 28 L-Aspartyl-tRNA(Asp) + 32 L-Glutamyl-tRNA(Glu) => 2970 H+ + 2970 Phosphate + 1485 ADP + 1485 GDP + 42 tRNA(Tyr) + 29 tRNA(Ala) + 26 tRNA(Arg) + 29 tRNA(Asn) + 7 tRNA(Cys) + 23 tRNA(Gln) + 55 tRNA(Gly) + 26 tRNA(His) + 52 tRNA(Ile) + 77 tRNA(Leu) + 45 tRNA(Lys) + 10 tRNA(Met) + 64 tRNA(Phe) + 35 tRNA(Pro) + 50 tRNA(Ser) + 33 tRNA(Thr) + 18 tRNA(Trp) + 61 tRNA(Val) + 28 tRNA(Asp) + 32 tRNA (Glu) + PAS_chr1-1_0286_peptide  (cytoplasm)

15247. r_PAS_chr1-1_0287_peptide_translation
   2018 H2O + 1009 ATP + 1009 GTP + 24 L-Tyrosyl-tRNA(Tyr) + 48 L-Alanyl-tRNA(Ala) + 17 L-Arginyl-tRNA(Arg) + 22 L-Asparaginyl-tRNA(Asn) + 13 L-Cysteinyl-tRNA(Cys) + 14 L-Glutaminyl-tRNA(Gln) + 35 Glycyl-tRNA(Gly) + 7 L-Histidyl-tRNA(His) + 45 L-Isoleucyl-tRNA(Ile) + 49 L-Leucyl-tRNA(Leu) + 24 L-Lysine-tRNA (Lys) + 16 L-Methionyl-tRNA (Met) + 28 L-Phenylalanyl-tRNA(Phe) + 14 L-Prolyl-tRNA(Pro) + 29 L-Seryl-tRNA(Ser) + 39 L-Threonyl-tRNA(Thr) + 9 L-Tryptophanyl-tRNA(Trp) + 35 L-Valyl-tRNA(Val) + 17 L-Aspartyl-tRNA(Asp) + 19 L-Glutamyl-tRNA(Glu) => 2018 H+ + 2018 Phosphate + 1009 ADP + 1009 GDP + 24 tRNA(Tyr) + 48 tRNA(Ala) + 17 tRNA(Arg) + 22 tRNA(Asn) + 13 tRNA(Cys) + 14 tRNA(Gln) + 35 tRNA(Gly) + 7 tRNA(His) + 45 tRNA(Ile) + 49 tRNA(Leu) + 24 tRNA(Lys) + 16 tRNA(Met) + 28 tRNA(Phe) + 14 tRNA(Pro) + 29 tRNA(Ser) + 39 tRNA(Thr) + 9 tRNA(Trp) + 35 tRNA(Val) + 17 tRNA(Asp) + 19 tRNA (Glu) + PAS_chr1-1_0287_peptide  (cytoplasm)

15248. r_PAS_chr1-1_0299_peptide_translation
   1770 H2O + 885 ATP + 885 GTP + 16 L-Tyrosyl-tRNA(Tyr) + 19 L-Alanyl-tRNA(Ala) + 15 L-Arginyl-tRNA(Arg) + 22 L-Asparaginyl-tRNA(Asn) + 3 L-Cysteinyl-tRNA(Cys) + 31 L-Glutaminyl-tRNA(Gln) + 8 Glycyl-tRNA(Gly) + 9 L-Histidyl-tRNA(His) + 38 L-Isoleucyl-tRNA(Ile) + 61 L-Leucyl-tRNA(Leu) + 39 L-Lysine-tRNA (Lys) + 8 L-Methionyl-tRNA (Met) + 13 L-Phenylalanyl-tRNA(Phe) + 6 L-Prolyl-tRNA(Pro) + 33 L-Seryl-tRNA(Ser) + 33 L-Threonyl-tRNA(Thr) + 3 L-Tryptophanyl-tRNA(Trp) + 23 L-Valyl-tRNA(Val) + 24 L-Aspartyl-tRNA(Asp) + 38 L-Glutamyl-tRNA(Glu) => 1770 H+ + 1770 Phosphate + 885 ADP + 885 GDP + 16 tRNA(Tyr) + 19 tRNA(Ala) + 15 tRNA(Arg) + 22 tRNA(Asn) + 3 tRNA(Cys) + 31 tRNA(Gln) + 8 tRNA(Gly) + 9 tRNA(His) + 38 tRNA(Ile) + 61 tRNA(Leu) + 39 tRNA(Lys) + 8 tRNA(Met) + 13 tRNA(Phe) + 6 tRNA(Pro) + 33 tRNA(Ser) + 33 tRNA(Thr) + 3 tRNA(Trp) + 23 tRNA(Val) + 24 tRNA(Asp) + 38 tRNA (Glu) + PAS_chr1-1_0299_peptide  (cytoplasm)

15249. r_PAS_chr1-1_0309_peptide_translation
   2314 H2O + 1157 ATP + 1157 GTP + 23 L-Tyrosyl-tRNA(Tyr) + 45 L-Alanyl-tRNA(Ala) + 25 L-Arginyl-tRNA(Arg) + 16 L-Asparaginyl-tRNA(Asn) + 7 L-Cysteinyl-tRNA(Cys) + 18 L-Glutaminyl-tRNA(Gln) + 49 Glycyl-tRNA(Gly) + 8 L-Histidyl-tRNA(His) + 36 L-Isoleucyl-tRNA(Ile) + 44 L-Leucyl-tRNA(Leu) + 34 L-Lysine-tRNA (Lys) + 14 L-Methionyl-tRNA (Met) + 24 L-Phenylalanyl-tRNA(Phe) + 28 L-Prolyl-tRNA(Pro) + 53 L-Seryl-tRNA(Ser) + 31 L-Threonyl-tRNA(Thr) + 5 L-Tryptophanyl-tRNA(Trp) + 43 L-Valyl-tRNA(Val) + 30 L-Aspartyl-tRNA(Asp) + 45 L-Glutamyl-tRNA(Glu) => 2314 H+ + 2314 Phosphate + 1157 ADP + 1157 GDP + 23 tRNA(Tyr) + 45 tRNA(Ala) + 25 tRNA(Arg) + 16 tRNA(Asn) + 7 tRNA(Cys) + 18 tRNA(Gln) + 49 tRNA(Gly) + 8 tRNA(His) + 36 tRNA(Ile) + 44 tRNA(Leu) + 34 tRNA(Lys) + 14 tRNA(Met) + 24 tRNA(Phe) + 28 tRNA(Pro) + 53 tRNA(Ser) + 31 tRNA(Thr) + 5 tRNA(Trp) + 43 tRNA(Val) + 30 tRNA(Asp) + 45 tRNA (Glu) + PAS_chr1-1_0309_peptide  (cytoplasm)

15250. r_PAS_chr1-1_0313_peptide_translation
   1746 H2O + 873 ATP + 873 GTP + 13 L-Tyrosyl-tRNA(Tyr) + 35 L-Alanyl-tRNA(Ala) + 22 L-Arginyl-tRNA(Arg) + 21 L-Asparaginyl-tRNA(Asn) + 9 L-Cysteinyl-tRNA(Cys) + 11 L-Glutaminyl-tRNA(Gln) + 28 Glycyl-tRNA(Gly) + 14 L-Histidyl-tRNA(His) + 35 L-Isoleucyl-tRNA(Ile) + 37 L-Leucyl-tRNA(Leu) + 29 L-Lysine-tRNA (Lys) + 6 L-Methionyl-tRNA (Met) + 16 L-Phenylalanyl-tRNA(Phe) + 16 L-Prolyl-tRNA(Pro) + 24 L-Seryl-tRNA(Ser) + 27 L-Threonyl-tRNA(Thr) + L-Tryptophanyl-tRNA(Trp) + 32 L-Valyl-tRNA(Val) + 32 L-Aspartyl-tRNA(Asp) + 28 L-Glutamyl-tRNA(Glu) => 1746 H+ + 1746 Phosphate + 873 ADP + 873 GDP + 13 tRNA(Tyr) + 35 tRNA(Ala) + 22 tRNA(Arg) + 21 tRNA(Asn) + 9 tRNA(Cys) + 11 tRNA(Gln) + 28 tRNA(Gly) + 14 tRNA(His) + 35 tRNA(Ile) + 37 tRNA(Leu) + 29 tRNA(Lys) + 6 tRNA(Met) + 16 tRNA(Phe) + 16 tRNA(Pro) + 24 tRNA(Ser) + 27 tRNA(Thr) + tRNA(Trp) + 32 tRNA(Val) + 32 tRNA(Asp) + 28 tRNA (Glu) + PAS_chr1-1_0313_peptide  (cytoplasm)

15251. r_PAS_chr1-1_0315_peptide_translation
   342 H2O + 171 ATP + 171 GTP + 2 L-Tyrosyl-tRNA(Tyr) + 8 L-Alanyl-tRNA(Ala) + 6 L-Arginyl-tRNA(Arg) + 5 L-Asparaginyl-tRNA(Asn) + 8 L-Glutaminyl-tRNA(Gln) + 4 Glycyl-tRNA(Gly) + 2 L-Histidyl-tRNA(His) + 4 L-Isoleucyl-tRNA(Ile) + 6 L-Leucyl-tRNA(Leu) + 11 L-Lysine-tRNA (Lys) + 2 L-Methionyl-tRNA (Met) + 4 L-Phenylalanyl-tRNA(Phe) + L-Prolyl-tRNA(Pro) + 4 L-Seryl-tRNA(Ser) + 5 L-Threonyl-tRNA(Thr) + L-Valyl-tRNA(Val) + 3 L-Aspartyl-tRNA(Asp) + 9 L-Glutamyl-tRNA(Glu) => 342 H+ + 342 Phosphate + 171 ADP + 171 GDP + 2 tRNA(Tyr) + 8 tRNA(Ala) + 6 tRNA(Arg) + 5 tRNA(Asn) + 8 tRNA(Gln) + 4 tRNA(Gly) + 2 tRNA(His) + 4 tRNA(Ile) + 6 tRNA(Leu) + 11 tRNA(Lys) + 2 tRNA(Met) + 4 tRNA(Phe) + tRNA(Pro) + 4 tRNA(Ser) + 5 tRNA(Thr) + tRNA(Val) + 3 tRNA(Asp) + 9 tRNA (Glu) + PAS_chr1-1_0315_peptide  (cytoplasm)

15252. r_PAS_chr1-1_0319_peptide_translation
   1418 H2O + 709 ATP + 709 GTP + 12 L-Tyrosyl-tRNA(Tyr) + 30 L-Alanyl-tRNA(Ala) + 12 L-Arginyl-tRNA(Arg) + 19 L-Asparaginyl-tRNA(Asn) + 3 L-Cysteinyl-tRNA(Cys) + 10 L-Glutaminyl-tRNA(Gln) + 27 Glycyl-tRNA(Gly) + 10 L-Histidyl-tRNA(His) + 19 L-Isoleucyl-tRNA(Ile) + 26 L-Leucyl-tRNA(Leu) + 27 L-Lysine-tRNA (Lys) + 9 L-Methionyl-tRNA (Met) + 17 L-Phenylalanyl-tRNA(Phe) + 15 L-Prolyl-tRNA(Pro) + 29 L-Seryl-tRNA(Ser) + 17 L-Threonyl-tRNA(Thr) + 4 L-Tryptophanyl-tRNA(Trp) + 24 L-Valyl-tRNA(Val) + 21 L-Aspartyl-tRNA(Asp) + 23 L-Glutamyl-tRNA(Glu) => 1418 H+ + 1418 Phosphate + 709 ADP + 709 GDP + 12 tRNA(Tyr) + 30 tRNA(Ala) + 12 tRNA(Arg) + 19 tRNA(Asn) + 3 tRNA(Cys) + 10 tRNA(Gln) + 27 tRNA(Gly) + 10 tRNA(His) + 19 tRNA(Ile) + 26 tRNA(Leu) + 27 tRNA(Lys) + 9 tRNA(Met) + 17 tRNA(Phe) + 15 tRNA(Pro) + 29 tRNA(Ser) + 17 tRNA(Thr) + 4 tRNA(Trp) + 24 tRNA(Val) + 21 tRNA(Asp) + 23 tRNA (Glu) + PAS_chr1-1_0319_peptide  (cytoplasm)

15253. r_PAS_chr1-1_0322_peptide_translation
   514 H2O + 257 ATP + 257 GTP + 4 L-Tyrosyl-tRNA(Tyr) + 15 L-Alanyl-tRNA(Ala) + 6 L-Arginyl-tRNA(Arg) + 4 L-Asparaginyl-tRNA(Asn) + L-Cysteinyl-tRNA(Cys) + 3 L-Glutaminyl-tRNA(Gln) + 3 Glycyl-tRNA(Gly) + 2 L-Histidyl-tRNA(His) + 8 L-Isoleucyl-tRNA(Ile) + 18 L-Leucyl-tRNA(Leu) + 10 L-Lysine-tRNA (Lys) + 3 L-Methionyl-tRNA (Met) + 4 L-Phenylalanyl-tRNA(Phe) + 7 L-Prolyl-tRNA(Pro) + 7 L-Seryl-tRNA(Ser) + 7 L-Threonyl-tRNA(Thr) + L-Tryptophanyl-tRNA(Trp) + 8 L-Valyl-tRNA(Val) + 6 L-Aspartyl-tRNA(Asp) + 11 L-Glutamyl-tRNA(Glu) => 514 H+ + 514 Phosphate + 257 ADP + 257 GDP + 4 tRNA(Tyr) + 15 tRNA(Ala) + 6 tRNA(Arg) + 4 tRNA(Asn) + tRNA(Cys) + 3 tRNA(Gln) + 3 tRNA(Gly) + 2 tRNA(His) + 8 tRNA(Ile) + 18 tRNA(Leu) + 10 tRNA(Lys) + 3 tRNA(Met) + 4 tRNA(Phe) + 7 tRNA(Pro) + 7 tRNA(Ser) + 7 tRNA(Thr) + tRNA(Trp) + 8 tRNA(Val) + 6 tRNA(Asp) + 11 tRNA (Glu) + PAS_chr1-1_0322_peptide  (cytoplasm)

15254. r_PAS_chr1-1_0323_peptide_translation
   1346 H2O + 673 ATP + 673 GTP + 15 L-Tyrosyl-tRNA(Tyr) + 11 L-Alanyl-tRNA(Ala) + 13 L-Arginyl-tRNA(Arg) + 24 L-Asparaginyl-tRNA(Asn) + 4 L-Cysteinyl-tRNA(Cys) + 14 L-Glutaminyl-tRNA(Gln) + 15 Glycyl-tRNA(Gly) + 6 L-Histidyl-tRNA(His) + 19 L-Isoleucyl-tRNA(Ile) + 37 L-Leucyl-tRNA(Leu) + 23 L-Lysine-tRNA (Lys) + 9 L-Methionyl-tRNA (Met) + 24 L-Phenylalanyl-tRNA(Phe) + 23 L-Prolyl-tRNA(Pro) + 17 L-Seryl-tRNA(Ser) + 15 L-Threonyl-tRNA(Thr) + 2 L-Tryptophanyl-tRNA(Trp) + 18 L-Valyl-tRNA(Val) + 19 L-Aspartyl-tRNA(Asp) + 28 L-Glutamyl-tRNA(Glu) => 1346 H+ + 1346 Phosphate + 673 ADP + 673 GDP + 15 tRNA(Tyr) + 11 tRNA(Ala) + 13 tRNA(Arg) + 24 tRNA(Asn) + 4 tRNA(Cys) + 14 tRNA(Gln) + 15 tRNA(Gly) + 6 tRNA(His) + 19 tRNA(Ile) + 37 tRNA(Leu) + 23 tRNA(Lys) + 9 tRNA(Met) + 24 tRNA(Phe) + 23 tRNA(Pro) + 17 tRNA(Ser) + 15 tRNA(Thr) + 2 tRNA(Trp) + 18 tRNA(Val) + 19 tRNA(Asp) + 28 tRNA (Glu) + PAS_chr1-1_0323_peptide  (cytoplasm)

15255. r_PAS_chr1-1_0324_peptide_translation
   1562 H2O + 781 ATP + 781 GTP + 13 L-Tyrosyl-tRNA(Tyr) + 28 L-Alanyl-tRNA(Ala) + 12 L-Arginyl-tRNA(Arg) + 25 L-Asparaginyl-tRNA(Asn) + 3 L-Cysteinyl-tRNA(Cys) + 15 L-Glutaminyl-tRNA(Gln) + 31 Glycyl-tRNA(Gly) + 7 L-Histidyl-tRNA(His) + 34 L-Isoleucyl-tRNA(Ile) + 40 L-Leucyl-tRNA(Leu) + 24 L-Lysine-tRNA (Lys) + 7 L-Methionyl-tRNA (Met) + 17 L-Phenylalanyl-tRNA(Phe) + 9 L-Prolyl-tRNA(Pro) + 37 L-Seryl-tRNA(Ser) + 16 L-Threonyl-tRNA(Thr) + 2 L-Tryptophanyl-tRNA(Trp) + 22 L-Valyl-tRNA(Val) + 27 L-Aspartyl-tRNA(Asp) + 21 L-Glutamyl-tRNA(Glu) => 1562 H+ + 1562 Phosphate + 781 ADP + 781 GDP + 13 tRNA(Tyr) + 28 tRNA(Ala) + 12 tRNA(Arg) + 25 tRNA(Asn) + 3 tRNA(Cys) + 15 tRNA(Gln) + 31 tRNA(Gly) + 7 tRNA(His) + 34 tRNA(Ile) + 40 tRNA(Leu) + 24 tRNA(Lys) + 7 tRNA(Met) + 17 tRNA(Phe) + 9 tRNA(Pro) + 37 tRNA(Ser) + 16 tRNA(Thr) + 2 tRNA(Trp) + 22 tRNA(Val) + 27 tRNA(Asp) + 21 tRNA (Glu) + PAS_chr1-1_0324_peptide  (cytoplasm)

15256. r_PAS_chr1-1_0341_peptide_translation
   2154 H2O + 1077 ATP + 1077 GTP + 21 L-Tyrosyl-tRNA(Tyr) + 42 L-Alanyl-tRNA(Ala) + 17 L-Arginyl-tRNA(Arg) + 24 L-Asparaginyl-tRNA(Asn) + 4 L-Cysteinyl-tRNA(Cys) + 8 L-Glutaminyl-tRNA(Gln) + 45 Glycyl-tRNA(Gly) + 5 L-Histidyl-tRNA(His) + 63 L-Isoleucyl-tRNA(Ile) + 49 L-Leucyl-tRNA(Leu) + 20 L-Lysine-tRNA (Lys) + 10 L-Methionyl-tRNA (Met) + 42 L-Phenylalanyl-tRNA(Phe) + 23 L-Prolyl-tRNA(Pro) + 38 L-Seryl-tRNA(Ser) + 34 L-Threonyl-tRNA(Thr) + 21 L-Tryptophanyl-tRNA(Trp) + 33 L-Valyl-tRNA(Val) + 13 L-Aspartyl-tRNA(Asp) + 26 L-Glutamyl-tRNA(Glu) => 2154 H+ + 2154 Phosphate + 1077 ADP + 1077 GDP + 21 tRNA(Tyr) + 42 tRNA(Ala) + 17 tRNA(Arg) + 24 tRNA(Asn) + 4 tRNA(Cys) + 8 tRNA(Gln) + 45 tRNA(Gly) + 5 tRNA(His) + 63 tRNA(Ile) + 49 tRNA(Leu) + 20 tRNA(Lys) + 10 tRNA(Met) + 42 tRNA(Phe) + 23 tRNA(Pro) + 38 tRNA(Ser) + 34 tRNA(Thr) + 21 tRNA(Trp) + 33 tRNA(Val) + 13 tRNA(Asp) + 26 tRNA (Glu) + PAS_chr1-1_0341_peptide  (cytoplasm)

15257. r_PAS_chr1-1_0354_peptide_translation
   2102 H2O + 1051 ATP + 1051 GTP + 25 L-Tyrosyl-tRNA(Tyr) + 36 L-Alanyl-tRNA(Ala) + 27 L-Arginyl-tRNA(Arg) + 19 L-Asparaginyl-tRNA(Asn) + 14 L-Cysteinyl-tRNA(Cys) + 20 L-Glutaminyl-tRNA(Gln) + 35 Glycyl-tRNA(Gly) + 8 L-Histidyl-tRNA(His) + 31 L-Isoleucyl-tRNA(Ile) + 65 L-Leucyl-tRNA(Leu) + 21 L-Lysine-tRNA (Lys) + 20 L-Methionyl-tRNA (Met) + 30 L-Phenylalanyl-tRNA(Phe) + 11 L-Prolyl-tRNA(Pro) + 28 L-Seryl-tRNA(Ser) + 31 L-Threonyl-tRNA(Thr) + 15 L-Tryptophanyl-tRNA(Trp) + 42 L-Valyl-tRNA(Val) + 23 L-Aspartyl-tRNA(Asp) + 24 L-Glutamyl-tRNA(Glu) => 2102 H+ + 2102 Phosphate + 1051 ADP + 1051 GDP + 25 tRNA(Tyr) + 36 tRNA(Ala) + 27 tRNA(Arg) + 19 tRNA(Asn) + 14 tRNA(Cys) + 20 tRNA(Gln) + 35 tRNA(Gly) + 8 tRNA(His) + 31 tRNA(Ile) + 65 tRNA(Leu) + 21 tRNA(Lys) + 20 tRNA(Met) + 30 tRNA(Phe) + 11 tRNA(Pro) + 28 tRNA(Ser) + 31 tRNA(Thr) + 15 tRNA(Trp) + 42 tRNA(Val) + 23 tRNA(Asp) + 24 tRNA (Glu) + PAS_chr1-1_0354_peptide  (cytoplasm)

15258. r_PAS_chr1-1_0357_peptide_translation
   1434 H2O + 717 ATP + 717 GTP + 17 L-Tyrosyl-tRNA(Tyr) + 25 L-Alanyl-tRNA(Ala) + 9 L-Arginyl-tRNA(Arg) + 19 L-Asparaginyl-tRNA(Asn) + 9 L-Cysteinyl-tRNA(Cys) + 7 L-Glutaminyl-tRNA(Gln) + 37 Glycyl-tRNA(Gly) + 6 L-Histidyl-tRNA(His) + 24 L-Isoleucyl-tRNA(Ile) + 21 L-Leucyl-tRNA(Leu) + 32 L-Lysine-tRNA (Lys) + 9 L-Methionyl-tRNA (Met) + 16 L-Phenylalanyl-tRNA(Phe) + 15 L-Prolyl-tRNA(Pro) + 23 L-Seryl-tRNA(Ser) + 15 L-Threonyl-tRNA(Thr) + 6 L-Tryptophanyl-tRNA(Trp) + 22 L-Valyl-tRNA(Val) + 22 L-Aspartyl-tRNA(Asp) + 24 L-Glutamyl-tRNA(Glu) => 1434 H+ + 1434 Phosphate + 717 ADP + 717 GDP + 17 tRNA(Tyr) + 25 tRNA(Ala) + 9 tRNA(Arg) + 19 tRNA(Asn) + 9 tRNA(Cys) + 7 tRNA(Gln) + 37 tRNA(Gly) + 6 tRNA(His) + 24 tRNA(Ile) + 21 tRNA(Leu) + 32 tRNA(Lys) + 9 tRNA(Met) + 16 tRNA(Phe) + 15 tRNA(Pro) + 23 tRNA(Ser) + 15 tRNA(Thr) + 6 tRNA(Trp) + 22 tRNA(Val) + 22 tRNA(Asp) + 24 tRNA (Glu) + PAS_chr1-1_0357_peptide  (cytoplasm)

15259. r_PAS_chr1-1_0358_peptide_translation
   1618 H2O + 809 ATP + 809 GTP + 25 L-Tyrosyl-tRNA(Tyr) + 18 L-Alanyl-tRNA(Ala) + 19 L-Arginyl-tRNA(Arg) + 15 L-Asparaginyl-tRNA(Asn) + 4 L-Cysteinyl-tRNA(Cys) + 13 L-Glutaminyl-tRNA(Gln) + 19 Glycyl-tRNA(Gly) + 11 L-Histidyl-tRNA(His) + 26 L-Isoleucyl-tRNA(Ile) + 46 L-Leucyl-tRNA(Leu) + 26 L-Lysine-tRNA (Lys) + 13 L-Methionyl-tRNA (Met) + 31 L-Phenylalanyl-tRNA(Phe) + 15 L-Prolyl-tRNA(Pro) + 36 L-Seryl-tRNA(Ser) + 19 L-Threonyl-tRNA(Thr) + 12 L-Tryptophanyl-tRNA(Trp) + 23 L-Valyl-tRNA(Val) + 12 L-Aspartyl-tRNA(Asp) + 21 L-Glutamyl-tRNA(Glu) => 1618 H+ + 1618 Phosphate + 809 ADP + 809 GDP + 25 tRNA(Tyr) + 18 tRNA(Ala) + 19 tRNA(Arg) + 15 tRNA(Asn) + 4 tRNA(Cys) + 13 tRNA(Gln) + 19 tRNA(Gly) + 11 tRNA(His) + 26 tRNA(Ile) + 46 tRNA(Leu) + 26 tRNA(Lys) + 13 tRNA(Met) + 31 tRNA(Phe) + 15 tRNA(Pro) + 36 tRNA(Ser) + 19 tRNA(Thr) + 12 tRNA(Trp) + 23 tRNA(Val) + 12 tRNA(Asp) + 21 tRNA (Glu) + PAS_chr1-1_0358_peptide  (cytoplasm)

15260. r_PAS_chr1-1_0360_peptide_translation
   1242 H2O + 621 ATP + 621 GTP + 9 L-Tyrosyl-tRNA(Tyr) + 20 L-Alanyl-tRNA(Ala) + 11 L-Arginyl-tRNA(Arg) + 17 L-Asparaginyl-tRNA(Asn) + 2 L-Cysteinyl-tRNA(Cys) + 6 L-Glutaminyl-tRNA(Gln) + 21 Glycyl-tRNA(Gly) + 5 L-Histidyl-tRNA(His) + 22 L-Isoleucyl-tRNA(Ile) + 35 L-Leucyl-tRNA(Leu) + 25 L-Lysine-tRNA (Lys) + 5 L-Methionyl-tRNA (Met) + 8 L-Phenylalanyl-tRNA(Phe) + 18 L-Prolyl-tRNA(Pro) + 18 L-Seryl-tRNA(Ser) + 18 L-Threonyl-tRNA(Thr) + 7 L-Tryptophanyl-tRNA(Trp) + 21 L-Valyl-tRNA(Val) + 22 L-Aspartyl-tRNA(Asp) + 20 L-Glutamyl-tRNA(Glu) => 1242 H+ + 1242 Phosphate + 621 ADP + 621 GDP + 9 tRNA(Tyr) + 20 tRNA(Ala) + 11 tRNA(Arg) + 17 tRNA(Asn) + 2 tRNA(Cys) + 6 tRNA(Gln) + 21 tRNA(Gly) + 5 tRNA(His) + 22 tRNA(Ile) + 35 tRNA(Leu) + 25 tRNA(Lys) + 5 tRNA(Met) + 8 tRNA(Phe) + 18 tRNA(Pro) + 18 tRNA(Ser) + 18 tRNA(Thr) + 7 tRNA(Trp) + 21 tRNA(Val) + 22 tRNA(Asp) + 20 tRNA (Glu) + PAS_chr1-1_0360_peptide  (cytoplasm)

15261. r_PAS_chr1-1_0373_peptide_translation
   2970 H2O + 1485 ATP + 1485 GTP + 38 L-Tyrosyl-tRNA(Tyr) + 60 L-Alanyl-tRNA(Ala) + 32 L-Arginyl-tRNA(Arg) + 44 L-Asparaginyl-tRNA(Asn) + 7 L-Cysteinyl-tRNA(Cys) + 34 L-Glutaminyl-tRNA(Gln) + 28 Glycyl-tRNA(Gly) + 18 L-Histidyl-tRNA(His) + 42 L-Isoleucyl-tRNA(Ile) + 89 L-Leucyl-tRNA(Leu) + 74 L-Lysine-tRNA (Lys) + 11 L-Methionyl-tRNA (Met) + 37 L-Phenylalanyl-tRNA(Phe) + 20 L-Prolyl-tRNA(Pro) + 40 L-Seryl-tRNA(Ser) + 29 L-Threonyl-tRNA(Thr) + 5 L-Tryptophanyl-tRNA(Trp) + 37 L-Valyl-tRNA(Val) + 48 L-Aspartyl-tRNA(Asp) + 49 L-Glutamyl-tRNA(Glu) => 2970 H+ + 2970 Phosphate + 1485 ADP + 1485 GDP + 38 tRNA(Tyr) + 60 tRNA(Ala) + 32 tRNA(Arg) + 44 tRNA(Asn) + 7 tRNA(Cys) + 34 tRNA(Gln) + 28 tRNA(Gly) + 18 tRNA(His) + 42 tRNA(Ile) + 89 tRNA(Leu) + 74 tRNA(Lys) + 11 tRNA(Met) + 37 tRNA(Phe) + 20 tRNA(Pro) + 40 tRNA(Ser) + 29 tRNA(Thr) + 5 tRNA(Trp) + 37 tRNA(Val) + 48 tRNA(Asp) + 49 tRNA (Glu) + PAS_chr1-1_0373_peptide  (cytoplasm)

15262. r_PAS_chr1-1_0389_peptide_translation
   1866 H2O + 933 ATP + 933 GTP + 16 L-Tyrosyl-tRNA(Tyr) + 32 L-Alanyl-tRNA(Ala) + 27 L-Arginyl-tRNA(Arg) + 16 L-Asparaginyl-tRNA(Asn) + 2 L-Cysteinyl-tRNA(Cys) + 14 L-Glutaminyl-tRNA(Gln) + 34 Glycyl-tRNA(Gly) + 10 L-Histidyl-tRNA(His) + 28 L-Isoleucyl-tRNA(Ile) + 53 L-Leucyl-tRNA(Leu) + 28 L-Lysine-tRNA (Lys) + 15 L-Methionyl-tRNA (Met) + 18 L-Phenylalanyl-tRNA(Phe) + 12 L-Prolyl-tRNA(Pro) + 36 L-Seryl-tRNA(Ser) + 28 L-Threonyl-tRNA(Thr) + 5 L-Tryptophanyl-tRNA(Trp) + 22 L-Valyl-tRNA(Val) + 32 L-Aspartyl-tRNA(Asp) + 38 L-Glutamyl-tRNA(Glu) => 1866 H+ + 1866 Phosphate + 933 ADP + 933 GDP + 16 tRNA(Tyr) + 32 tRNA(Ala) + 27 tRNA(Arg) + 16 tRNA(Asn) + 2 tRNA(Cys) + 14 tRNA(Gln) + 34 tRNA(Gly) + 10 tRNA(His) + 28 tRNA(Ile) + 53 tRNA(Leu) + 28 tRNA(Lys) + 15 tRNA(Met) + 18 tRNA(Phe) + 12 tRNA(Pro) + 36 tRNA(Ser) + 28 tRNA(Thr) + 5 tRNA(Trp) + 22 tRNA(Val) + 32 tRNA(Asp) + 38 tRNA (Glu) + PAS_chr1-1_0389_peptide  (cytoplasm)

15263. r_PAS_chr1-1_0390_peptide_translation
   2210 H2O + 1105 ATP + 1105 GTP + 22 L-Tyrosyl-tRNA(Tyr) + 50 L-Alanyl-tRNA(Ala) + 29 L-Arginyl-tRNA(Arg) + 10 L-Asparaginyl-tRNA(Asn) + 9 L-Cysteinyl-tRNA(Cys) + 21 L-Glutaminyl-tRNA(Gln) + 39 Glycyl-tRNA(Gly) + 9 L-Histidyl-tRNA(His) + 27 L-Isoleucyl-tRNA(Ile) + 62 L-Leucyl-tRNA(Leu) + 41 L-Lysine-tRNA (Lys) + 9 L-Methionyl-tRNA (Met) + 22 L-Phenylalanyl-tRNA(Phe) + 23 L-Prolyl-tRNA(Pro) + 31 L-Seryl-tRNA(Ser) + 36 L-Threonyl-tRNA(Thr) + 4 L-Tryptophanyl-tRNA(Trp) + 31 L-Valyl-tRNA(Val) + 31 L-Aspartyl-tRNA(Asp) + 46 L-Glutamyl-tRNA(Glu) => 2210 H+ + 2210 Phosphate + 1105 ADP + 1105 GDP + 22 tRNA(Tyr) + 50 tRNA(Ala) + 29 tRNA(Arg) + 10 tRNA(Asn) + 9 tRNA(Cys) + 21 tRNA(Gln) + 39 tRNA(Gly) + 9 tRNA(His) + 27 tRNA(Ile) + 62 tRNA(Leu) + 41 tRNA(Lys) + 9 tRNA(Met) + 22 tRNA(Phe) + 23 tRNA(Pro) + 31 tRNA(Ser) + 36 tRNA(Thr) + 4 tRNA(Trp) + 31 tRNA(Val) + 31 tRNA(Asp) + 46 tRNA (Glu) + PAS_chr1-1_0390_peptide  (cytoplasm)

15264. r_PAS_chr1-1_0391_peptide_translation
   2714 H2O + 1357 ATP + 1357 GTP + 20 L-Tyrosyl-tRNA(Tyr) + 51 L-Alanyl-tRNA(Ala) + 28 L-Arginyl-tRNA(Arg) + 26 L-Asparaginyl-tRNA(Asn) + 12 L-Cysteinyl-tRNA(Cys) + 25 L-Glutaminyl-tRNA(Gln) + 34 Glycyl-tRNA(Gly) + 10 L-Histidyl-tRNA(His) + 41 L-Isoleucyl-tRNA(Ile) + 58 L-Leucyl-tRNA(Leu) + 61 L-Lysine-tRNA (Lys) + 13 L-Methionyl-tRNA (Met) + 28 L-Phenylalanyl-tRNA(Phe) + 36 L-Prolyl-tRNA(Pro) + 43 L-Seryl-tRNA(Ser) + 37 L-Threonyl-tRNA(Thr) + 12 L-Tryptophanyl-tRNA(Trp) + 48 L-Valyl-tRNA(Val) + 48 L-Aspartyl-tRNA(Asp) + 47 L-Glutamyl-tRNA(Glu) => 2714 H+ + 2714 Phosphate + 1357 ADP + 1357 GDP + 20 tRNA(Tyr) + 51 tRNA(Ala) + 28 tRNA(Arg) + 26 tRNA(Asn) + 12 tRNA(Cys) + 25 tRNA(Gln) + 34 tRNA(Gly) + 10 tRNA(His) + 41 tRNA(Ile) + 58 tRNA(Leu) + 61 tRNA(Lys) + 13 tRNA(Met) + 28 tRNA(Phe) + 36 tRNA(Pro) + 43 tRNA(Ser) + 37 tRNA(Thr) + 12 tRNA(Trp) + 48 tRNA(Val) + 48 tRNA(Asp) + 47 tRNA (Glu) + PAS_chr1-1_0391_peptide  (cytoplasm)

15265. r_PAS_chr1-1_0392_peptide_translation
   1918 H2O + 959 ATP + 959 GTP + 9 L-Tyrosyl-tRNA(Tyr) + 14 L-Alanyl-tRNA(Ala) + 26 L-Arginyl-tRNA(Arg) + 15 L-Asparaginyl-tRNA(Asn) + 11 L-Cysteinyl-tRNA(Cys) + 22 L-Glutaminyl-tRNA(Gln) + 27 Glycyl-tRNA(Gly) + 13 L-Histidyl-tRNA(His) + 29 L-Isoleucyl-tRNA(Ile) + 44 L-Leucyl-tRNA(Leu) + 32 L-Lysine-tRNA (Lys) + 13 L-Methionyl-tRNA (Met) + 31 L-Phenylalanyl-tRNA(Phe) + 23 L-Prolyl-tRNA(Pro) + 44 L-Seryl-tRNA(Ser) + 27 L-Threonyl-tRNA(Thr) + 9 L-Tryptophanyl-tRNA(Trp) + 30 L-Valyl-tRNA(Val) + 25 L-Aspartyl-tRNA(Asp) + 35 L-Glutamyl-tRNA(Glu) => 1918 H+ + 1918 Phosphate + 959 ADP + 959 GDP + 9 tRNA(Tyr) + 14 tRNA(Ala) + 26 tRNA(Arg) + 15 tRNA(Asn) + 11 tRNA(Cys) + 22 tRNA(Gln) + 27 tRNA(Gly) + 13 tRNA(His) + 29 tRNA(Ile) + 44 tRNA(Leu) + 32 tRNA(Lys) + 13 tRNA(Met) + 31 tRNA(Phe) + 23 tRNA(Pro) + 44 tRNA(Ser) + 27 tRNA(Thr) + 9 tRNA(Trp) + 30 tRNA(Val) + 25 tRNA(Asp) + 35 tRNA (Glu) + PAS_chr1-1_0392_peptide  (cytoplasm)

15266. r_PAS_chr1-1_0393_peptide_translation
   3818 H2O + 1909 ATP + 1909 GTP + 52 L-Tyrosyl-tRNA(Tyr) + 51 L-Alanyl-tRNA(Ala) + 43 L-Arginyl-tRNA(Arg) + 56 L-Asparaginyl-tRNA(Asn) + 13 L-Cysteinyl-tRNA(Cys) + 32 L-Glutaminyl-tRNA(Gln) + 49 Glycyl-tRNA(Gly) + 19 L-Histidyl-tRNA(His) + 65 L-Isoleucyl-tRNA(Ile) + 85 L-Leucyl-tRNA(Leu) + 55 L-Lysine-tRNA (Lys) + 24 L-Methionyl-tRNA (Met) + 62 L-Phenylalanyl-tRNA(Phe) + 40 L-Prolyl-tRNA(Pro) + 64 L-Seryl-tRNA(Ser) + 42 L-Threonyl-tRNA(Thr) + 13 L-Tryptophanyl-tRNA(Trp) + 66 L-Valyl-tRNA(Val) + 53 L-Aspartyl-tRNA(Asp) + 70 L-Glutamyl-tRNA(Glu) => 3818 H+ + 3818 Phosphate + 1909 ADP + 1909 GDP + 52 tRNA(Tyr) + 51 tRNA(Ala) + 43 tRNA(Arg) + 56 tRNA(Asn) + 13 tRNA(Cys) + 32 tRNA(Gln) + 49 tRNA(Gly) + 19 tRNA(His) + 65 tRNA(Ile) + 85 tRNA(Leu) + 55 tRNA(Lys) + 24 tRNA(Met) + 62 tRNA(Phe) + 40 tRNA(Pro) + 64 tRNA(Ser) + 42 tRNA(Thr) + 13 tRNA(Trp) + 66 tRNA(Val) + 53 tRNA(Asp) + 70 tRNA (Glu) + PAS_chr1-1_0393_peptide  (cytoplasm)

15267. r_PAS_chr1-1_0394_peptide_translation
   2150 H2O + 1075 ATP + 1075 GTP + 18 L-Tyrosyl-tRNA(Tyr) + 31 L-Alanyl-tRNA(Ala) + 20 L-Arginyl-tRNA(Arg) + 28 L-Asparaginyl-tRNA(Asn) + 5 L-Cysteinyl-tRNA(Cys) + 22 L-Glutaminyl-tRNA(Gln) + 18 Glycyl-tRNA(Gly) + 7 L-Histidyl-tRNA(His) + 40 L-Isoleucyl-tRNA(Ile) + 63 L-Leucyl-tRNA(Leu) + 30 L-Lysine-tRNA (Lys) + 7 L-Methionyl-tRNA (Met) + 33 L-Phenylalanyl-tRNA(Phe) + 25 L-Prolyl-tRNA(Pro) + 54 L-Seryl-tRNA(Ser) + 38 L-Threonyl-tRNA(Thr) + 2 L-Tryptophanyl-tRNA(Trp) + 36 L-Valyl-tRNA(Val) + 34 L-Aspartyl-tRNA(Asp) + 26 L-Glutamyl-tRNA(Glu) => 2150 H+ + 2150 Phosphate + 1075 ADP + 1075 GDP + 18 tRNA(Tyr) + 31 tRNA(Ala) + 20 tRNA(Arg) + 28 tRNA(Asn) + 5 tRNA(Cys) + 22 tRNA(Gln) + 18 tRNA(Gly) + 7 tRNA(His) + 40 tRNA(Ile) + 63 tRNA(Leu) + 30 tRNA(Lys) + 7 tRNA(Met) + 33 tRNA(Phe) + 25 tRNA(Pro) + 54 tRNA(Ser) + 38 tRNA(Thr) + 2 tRNA(Trp) + 36 tRNA(Val) + 34 tRNA(Asp) + 26 tRNA (Glu) + PAS_chr1-1_0394_peptide  (cytoplasm)

15268. r_PAS_chr1-1_0395_peptide_translation
   2634 H2O + 1317 ATP + 1317 GTP + 19 L-Tyrosyl-tRNA(Tyr) + 18 L-Alanyl-tRNA(Ala) + 18 L-Arginyl-tRNA(Arg) + 44 L-Asparaginyl-tRNA(Asn) + L-Cysteinyl-tRNA(Cys) + 14 L-Glutaminyl-tRNA(Gln) + 37 Glycyl-tRNA(Gly) + 19 L-Histidyl-tRNA(His) + 50 L-Isoleucyl-tRNA(Ile) + 60 L-Leucyl-tRNA(Leu) + 31 L-Lysine-tRNA (Lys) + 13 L-Methionyl-tRNA (Met) + 33 L-Phenylalanyl-tRNA(Phe) + 42 L-Prolyl-tRNA(Pro) + 59 L-Seryl-tRNA(Ser) + 39 L-Threonyl-tRNA(Thr) + 16 L-Tryptophanyl-tRNA(Trp) + 45 L-Valyl-tRNA(Val) + 53 L-Aspartyl-tRNA(Asp) + 47 L-Glutamyl-tRNA(Glu) => 2634 H+ + 2634 Phosphate + 1317 ADP + 1317 GDP + 19 tRNA(Tyr) + 18 tRNA(Ala) + 18 tRNA(Arg) + 44 tRNA(Asn) + tRNA(Cys) + 14 tRNA(Gln) + 37 tRNA(Gly) + 19 tRNA(His) + 50 tRNA(Ile) + 60 tRNA(Leu) + 31 tRNA(Lys) + 13 tRNA(Met) + 33 tRNA(Phe) + 42 tRNA(Pro) + 59 tRNA(Ser) + 39 tRNA(Thr) + 16 tRNA(Trp) + 45 tRNA(Val) + 53 tRNA(Asp) + 47 tRNA (Glu) + PAS_chr1-1_0395_peptide  (cytoplasm)

15269. r_PAS_chr1-1_0397_peptide_translation
   1238 H2O + 619 ATP + 619 GTP + 16 L-Tyrosyl-tRNA(Tyr) + 10 L-Alanyl-tRNA(Ala) + 13 L-Arginyl-tRNA(Arg) + 11 L-Asparaginyl-tRNA(Asn) + 5 L-Cysteinyl-tRNA(Cys) + 14 L-Glutaminyl-tRNA(Gln) + 16 Glycyl-tRNA(Gly) + 13 L-Histidyl-tRNA(His) + 26 L-Isoleucyl-tRNA(Ile) + 28 L-Leucyl-tRNA(Leu) + 19 L-Lysine-tRNA (Lys) + 6 L-Methionyl-tRNA (Met) + 18 L-Phenylalanyl-tRNA(Phe) + 11 L-Prolyl-tRNA(Pro) + 21 L-Seryl-tRNA(Ser) + 14 L-Threonyl-tRNA(Thr) + 5 L-Tryptophanyl-tRNA(Trp) + 15 L-Valyl-tRNA(Val) + 28 L-Aspartyl-tRNA(Asp) + 20 L-Glutamyl-tRNA(Glu) => 1238 H+ + 1238 Phosphate + 619 ADP + 619 GDP + 16 tRNA(Tyr) + 10 tRNA(Ala) + 13 tRNA(Arg) + 11 tRNA(Asn) + 5 tRNA(Cys) + 14 tRNA(Gln) + 16 tRNA(Gly) + 13 tRNA(His) + 26 tRNA(Ile) + 28 tRNA(Leu) + 19 tRNA(Lys) + 6 tRNA(Met) + 18 tRNA(Phe) + 11 tRNA(Pro) + 21 tRNA(Ser) + 14 tRNA(Thr) + 5 tRNA(Trp) + 15 tRNA(Val) + 28 tRNA(Asp) + 20 tRNA (Glu) + PAS_chr1-1_0397_peptide  (cytoplasm)

15270. r_PAS_chr1-1_0401_peptide_translation
   1190 H2O + 595 ATP + 595 GTP + 14 L-Tyrosyl-tRNA(Tyr) + 24 L-Alanyl-tRNA(Ala) + 16 L-Arginyl-tRNA(Arg) + 7 L-Asparaginyl-tRNA(Asn) + 4 L-Cysteinyl-tRNA(Cys) + 7 L-Glutaminyl-tRNA(Gln) + 25 Glycyl-tRNA(Gly) + 5 L-Histidyl-tRNA(His) + 14 L-Isoleucyl-tRNA(Ile) + 28 L-Leucyl-tRNA(Leu) + 19 L-Lysine-tRNA (Lys) + 13 L-Methionyl-tRNA (Met) + 23 L-Phenylalanyl-tRNA(Phe) + 16 L-Prolyl-tRNA(Pro) + 15 L-Seryl-tRNA(Ser) + 19 L-Threonyl-tRNA(Thr) + 6 L-Tryptophanyl-tRNA(Trp) + 19 L-Valyl-tRNA(Val) + 14 L-Aspartyl-tRNA(Asp) + 9 L-Glutamyl-tRNA(Glu) => 1190 H+ + 1190 Phosphate + 595 ADP + 595 GDP + 14 tRNA(Tyr) + 24 tRNA(Ala) + 16 tRNA(Arg) + 7 tRNA(Asn) + 4 tRNA(Cys) + 7 tRNA(Gln) + 25 tRNA(Gly) + 5 tRNA(His) + 14 tRNA(Ile) + 28 tRNA(Leu) + 19 tRNA(Lys) + 13 tRNA(Met) + 23 tRNA(Phe) + 16 tRNA(Pro) + 15 tRNA(Ser) + 19 tRNA(Thr) + 6 tRNA(Trp) + 19 tRNA(Val) + 14 tRNA(Asp) + 9 tRNA (Glu) + PAS_chr1-1_0401_peptide  (cytoplasm)

15271. r_PAS_chr1-1_0402_peptide_translation
   3002 H2O + 1501 ATP + 1501 GTP + 17 L-Tyrosyl-tRNA(Tyr) + 26 L-Alanyl-tRNA(Ala) + 36 L-Arginyl-tRNA(Arg) + 56 L-Asparaginyl-tRNA(Asn) + 2 L-Cysteinyl-tRNA(Cys) + 39 L-Glutaminyl-tRNA(Gln) + 35 Glycyl-tRNA(Gly) + 25 L-Histidyl-tRNA(His) + 41 L-Isoleucyl-tRNA(Ile) + 52 L-Leucyl-tRNA(Leu) + 48 L-Lysine-tRNA (Lys) + 8 L-Methionyl-tRNA (Met) + 17 L-Phenylalanyl-tRNA(Phe) + 37 L-Prolyl-tRNA(Pro) + 88 L-Seryl-tRNA(Ser) + 34 L-Threonyl-tRNA(Thr) + 10 L-Tryptophanyl-tRNA(Trp) + 26 L-Valyl-tRNA(Val) + 73 L-Aspartyl-tRNA(Asp) + 80 L-Glutamyl-tRNA(Glu) => 3002 H+ + 3002 Phosphate + 1501 ADP + 1501 GDP + 17 tRNA(Tyr) + 26 tRNA(Ala) + 36 tRNA(Arg) + 56 tRNA(Asn) + 2 tRNA(Cys) + 39 tRNA(Gln) + 35 tRNA(Gly) + 25 tRNA(His) + 41 tRNA(Ile) + 52 tRNA(Leu) + 48 tRNA(Lys) + 8 tRNA(Met) + 17 tRNA(Phe) + 37 tRNA(Pro) + 88 tRNA(Ser) + 34 tRNA(Thr) + 10 tRNA(Trp) + 26 tRNA(Val) + 73 tRNA(Asp) + 80 tRNA (Glu) + PAS_chr1-1_0402_peptide  (cytoplasm)